output_orthofinder_from_UTI89 (PaulineGHG/aucomana): nitrate reduction X (dissimilatory, periplasmic)
Organism: an organism or community that the file does not name
3 reactions and 20 genes.

- nitrate + 2 a reduced [NapC protein] + 2 H+ => H2O + 2 an oxidized [NapC protein] + nitrite in the extracellular. cytochrome c-type protein TorY, encoded by (LF82_1457) or (LF82_1469) or (LF82_1472) or (LF82_1455) or (LF82_1460) or (LF82_1461) or (LF82_1452) or (LF82_1462) or (LF82_1459) or (LF82_2285) or (LF82_2290) or (LF82_1468) or (LF82_1458) or (LF82_1453) or (LF82_1454) or (LF82_1471).
- an ubiquinol [cytosol] + 2 an oxidized [NapC protein] [extracellular] => a ubiquinone [cytosol] + 2 H+ [extracellular] + 2 a reduced [NapC protein] [extracellular]. ferredoxin-type protein, subunit of nitrate reductase, periplasmic, encoded by LF82_1457.
- a ubiquinone + sn-glycerol 3-phosphate => an ubiquinol + glycerone phosphate in the cytosol. sn-glycerol 3-phosphate:ubiquinone oxidoreductase, encoded by (LF82_0865) or (LF82_0863) or (LF82_0864) or (LF82_0866).

Genes: LF82_1457, LF82_1469, LF82_1472, LF82_1455, LF82_1460, LF82_1461, LF82_1452, LF82_1462, LF82_1459, LF82_2285, LF82_2290, LF82_1468, LF82_1458, LF82_1453, LF82_1454, LF82_1471, LF82_0865, LF82_0863, LF82_0864, LF82_0866